Organism: Bos taurus
Category: Metabolic

## Summary
A triglyceride (TG, triacylglycerol, TAG, or triacylglyceride) is an ester derived from glycerol and three fatty acids. Triglycerides are the main constituents of body fat in humans and other animals, as well as vegetable fat. They are also present in the blood to enable the bidirectional transference of adipose fat and blood glucose from the liver, and are a major component of human skin oils (Wikipedia). De novo biosynthesis of triglycerides is also known as the phosphatidic acid pathway, and it is mainly associated with the liver and adipose tissue. All membrane-localized enzymes are coloured dark green in the image. First, dihydroxyacetone phosphate (or glycerone phosphate) from glycolysis is used by the cytosolic enzyme glycerol-3-phosphate dehydrogenase [NAD(+)] to synthesize sn-glycerol 3-phosphate. Second, the mitochondrial outer membrane enzyme glycerol-3-phosphate acyltransferase esterifies an acyl-group to the sn-1 position of sn-glycerol 3-phosphate to form 1-acyl-sn-glycerol 3-phosphate (lysophosphatidic acid or LPA). The next three steps are localized to the endoplasmic reticulum membrane. The enzyme 1-acyl-sn-glycerol-3-phosphate acyltransferase converts LPA into phosphatidic acid (1,2-diacyl-sn-glycerol 3-phosphate) by esterifying an acyl-group to the sn-2 position of the glycerol backbone. Next, magnesium-dependent phosphatidate phosphatase catalyzes the conversion of phosphatidic acid into diacylglycerol. Last, the enzyme diacylglycerol O-acyltransferase synthesizes triacylglycerol from diacylglycerol and a fatty acyl-CoA.

## Steps
1. NADH + Dihydroxyacetone phosphate + Hydrogen Ion => NAD + Glycerol 3-phosphate; enzyme: Glycerol-3-phosphate dehydrogenase [NAD(+)], cytoplasmic (GPD1)
2. Tetradecanoyl-CoA + Glycerol 3-phosphate => Coenzyme A + LPA(14:0/0:0); enzyme: Dihydroxyacetone phosphate acyltransferase (GNPAT)
3. Transport: LPA(14:0/0:0) [Mitochondrial Outer Membrane] => LPA(14:0/0:0) [Endoplasmic Reticulum Membrane]
4. Linoleoyl-CoA + LPA(14:0/0:0) => Coenzyme A + PA(14:0/18:2(9Z,12Z)); enzyme: 1-acyl-sn-glycerol-3-phosphate acyltransferase alpha (AGPAT1)
5. Water + PA(14:0/18:2(9Z,12Z)) => DG(14:0/18:2(9Z,12Z)/0:0) + Phosphate; enzyme: Lipin 1 (LPIN1)
6. Docosahexaenoyl-CoA + DG(14:0/18:2(9Z,12Z)/0:0) => Coenzyme A + TG(14:0/18:2(9Z,12Z)/22:6(4Z,7Z,10Z,13Z,16Z,19Z)); enzyme: Diacylglycerol O-acyltransferase 1 (DGAT1)

## Linked pathways
Glycolysis via Dihydroxyacetone phosphate

## Proteins
Glycerol-3-phosphate dehydrogenase [NAD(+)], cytoplasmic (GPD1, Q5EA88); Dihydroxyacetone phosphate acyltransferase (GNPAT, A4IF87); Lipin 1 (LPIN1, E1BPE8); Diacylglycerol O-acyltransferase 1 (DGAT1, Q8MK44); 1-acyl-sn-glycerol-3-phosphate acyltransferase alpha (AGPAT1, Q95JH2)

## Metabolites
Coenzyme A; DG(14:0/18:2(9Z,12Z)/0:0); Dihydroxyacetone phosphate; Docosahexaenoyl-CoA; Glycerol 3-phosphate; Hydrogen Ion; LPA(14:0/0:0); Linoleoyl-CoA; NAD; NADH; PA(14:0/18:2(9Z,12Z)); Phosphate; TG(14:0/18:2(9Z,12Z)/22:6(4Z,7Z,10Z,13Z,16Z,19Z)); Tetradecanoyl-CoA; Water

Pathway: De Novo Triacylglycerol Biosynthesis TG(14:0/18:2(9Z,12Z)/22:6(4Z,7Z,10Z,13Z,16Z,19Z)) (SMP0072874, PW073890)